Isoquinoline alkaloid biosynthesis in Bacillus megaterium WSH-002
Subsystem of Path2Models BMID000000142083, a genome-scale metabolic model of Bacillus megaterium WSH-002. It holds 2 reactions and 2 genes.
The model assigns no subsystems; reactions are grouped by the KEGG pathway of their KEGG reaction, so a group may be only a fragment of its pathway. Arrows are two-way because the pipeline did not curate directions.

reaction | equation | compartment | EC | gene rule | PMID
MNXR32524_i: L-tyrosine:2-oxoglutarate aminotransferase | 2-oxoglutarate + L-tyrosine zwitterion <-> 3-(4-hydroxyphenyl)pyruvate + L-glutamate | intracellular | 2.6.1.1, 2.6.1.5, 2.6.1.57, 2.6.1.9 | BMWSH_3833 or BMWSH_0913 | -
MNXR14134_i: L-Tyrosine:oxygen oxidoreductase (deaminating) | H(+) + H2O + dioxygen + L-tyrosine zwitterion <-> H(+) + NH4(+) + 3-(4-hydroxyphenyl)pyruvate + hydrogen peroxide | intracellular | 1.4.3.2 | BMWSH_0913 or BMWSH_3833 | -

Genes: BMWSH_3833, BMWSH_0913